A KEGG organism pathway
Organism: Prosthecochloris sp. SCSIO W1101 (Prokaryotes > Bacteria > Chlorobiota > Prosthecochloris)
Genes are placed on KEGG's reference pathway by orthology. The organism may not use every step.

Reactions
- di-trans,poly-cis-Undecaprenyl diphosphate => di-trans,poly-cis-Undecaprenyl phosphate. di-trans,poly-cis-Undecaprenyl diphosphate + H2O <=> di-trans,poly-cis-Undecaprenyl phosphate + Orthophosphate (R05627, EC 3.6.1.27). Catalysed by undecaprenyl-diphosphatase: uppP (OO006_03145).
- UDP-N-acetyl-D-glucosamine + di-trans,poly-cis-Undecaprenyl phosphate => N-Acetyl-alpha-D-glucosaminyl-diphospho-ditrans,octacis-undecaprenol. UDP-N-acetyl-D-glucosamine + di-trans,poly-cis-Undecaprenyl phosphate <=> N-Acetyl-alpha-D-glucosaminyl-diphospho-ditrans,octacis-undecaprenol + UMP (R12859, EC 2.7.8.33). Catalysed by UDP-GlcNAc:undecaprenyl-phosphate/decaprenyl-phosphate GlcNAc-1-phosphate transferase: OO006_02775.
- N-Acetyl-alpha-D-glucosaminyl-diphospho-ditrans,octacis-undecaprenol + UDP-N-acetyl-D-mannosamine => N-Acetyl-beta-D-mannosaminyl-(1->4)-N-acetyl-alpha-D-glucosaminyl-diphospho-ditrans,octacis-undecaprenol. UDP-N-acetyl-D-mannosamine + N-Acetyl-alpha-D-glucosaminyl-diphospho-ditrans,octacis-undecaprenol <=> N-Acetyl-beta-D-mannosaminyl-(1->4)-N-acetyl-alpha-D-glucosaminyl-diphospho-ditrans,octacis-undecaprenol + UDP (R06129, EC 2.4.1.187). Catalysed by N-acetylglucosaminyldiphosphoundecaprenol N-acetyl-beta-D-mannosaminyltransferase: OO006_02935, OO006_03035.

Name of this pathway: Teichoic acid biosynthesis - Prosthecochloris sp. SCSIO W1101
KEGG pathway prow00552
Class: Metabolism > Glycan biosynthesis and metabolism
